Lactobacillus kunkeei strain LAce (Tjmoutinho/Lactobacillus): Atrazine degradation
Organism: Apilactobacillus kunkeei
4 reactions and 2 genes.
The model file names no subsystems; reactions are grouped by the subsystem or pathway that their identifiers have in BiGG, VMH, KEGG or MetaCyc, so a group may be only a fragment of its pathway.

reaction | equation | compartment | EC | gene rule | PMID
rxn04779 | H2O + H+ + Cyromazine <-> NH3 + N-Cyclopropylammeline | cytosol | 3.5.4.- | 148814_._20_._peg_._858 | -
rxn04780 | H2O + H+ + N-Cyclopropylammeline <-> NH3 + N-Cyclopropylammelide | cytosol | 3.5.4.- | 148814_._20_._peg_._858 | -
rxn04781 | H2O + H+ + N-Cyclopropylammelide <-> Cyanuric acid + Cyclopropylamine | cytosol | 3.5.4.- | 148814_._20_._peg_._858 | -
biuret amidohydrolase | H2O + Biuret <-> NH3 + Allophanate | cytosol | 3.5.1.84 | 148814_._20_._peg_._869 | -

Genes: 148814_._20_._peg_._858, 148814_._20_._peg_._869